Model Exported from COBRA Toolbox (emilpaulitz/PCM): galactolipid synthesis, prokaryotic pathway
Organism: an organism or community that the file does not name
36 reactions and 4 genes.

1. monogalactosyldiacylglycerol synthase, EC 2.4.1.46
   UDP-alpha-D-galactose [chloroplast] + [GL0201] DG(16:0/16:0) [chloroplastMembrane] → Uridine diphosphate [chloroplast] + H+, proton [chloroplast] + [GL0501] MGDG(16:0/16:0) [chloroplastMembrane]

2. palmitoyl-(glycerolipid) 7-desaturase, EC 1.14.19.42
   O2, oxygen [chloroplast] + 2 H+, proton [chloroplast] + 2 Reduced ferredoxin [chloroplast] + [GL0501] MGDG(16:0/16:0) [chloroplastMembrane] → 2 H2O, water [chloroplast] + 2 Oxidized ferredoxin [chloroplast] + [GL0501] MGDG(16:0/16:1(7Z)) [chloroplastMembrane]
   Genes: ATShahdara_3G25060

3. palmitoyl-(glycerolipid) 7-desaturase, EC 1.14.19.42
   O2, oxygen [chloroplast] + 2 H+, proton [chloroplast] + 2 Reduced ferredoxin [chloroplast] + [GL0501] MGDG(16:0/16:1(7Z)) [chloroplastMembrane] → 2 H2O, water [chloroplast] + 2 Oxidized ferredoxin [chloroplast] + [GL0501] MGDG(16:1(7Z)/16:1(7Z)) [chloroplastMembrane]
   Genes: ATShahdara_3G25060

4. omega-6 fatty acid desaturase, chloroplastic, EC 1.14.19.23
   O2, oxygen [chloroplast] + 2 H+, proton [chloroplast] + 2 Reduced ferredoxin [chloroplast] + [GL0501] MGDG(16:1(7Z)/16:1(7Z)) [chloroplastMembrane] → 2 H2O, water [chloroplast] + 2 Oxidized ferredoxin [chloroplast] + [GL0501] MGDG(16:1(7Z)/16:2(7Z,10Z)) [chloroplastMembrane]
   Genes: ATShahdara_4G37920

5. digalactosyldiacylglycerol synthase, EC 2.4.1.241
   UDP-alpha-D-galactose [chloroplast] + [GL0501] MGDG(16:1(7Z)/16:2(7Z,10Z)) [chloroplastMembrane] → Uridine diphosphate [chloroplast] + H+, proton [chloroplast] + [GL0501] DGDG(16:1(7Z)_16:2(7Z,10Z)) [chloroplastMembrane]

6. palmitoyl-(glycerolipid) 7-desaturase, EC 1.14.19.42
   O2, oxygen [chloroplast] + 2 H+, proton [chloroplast] + 2 Reduced ferredoxin [chloroplast] + [GL0501] MGDG(18:1(9Z)/16:0), prokaryotic [chloroplastMembrane] → 2 H2O, water [chloroplast] + 2 Oxidized ferredoxin [chloroplast] + [GL0501] MGDG(18:1(9Z)/16:1(7Z)), prokaryotic [chloroplastMembrane]
   Genes: ATShahdara_3G25060

7. omega-6 fatty acid desaturase, chloroplastic, EC 1.14.19.23
   O2, oxygen [chloroplast] + 2 H+, proton [chloroplast] + 2 Reduced ferredoxin [chloroplast] + [GL0501] MGDG(18:1(9Z)/16:1(7Z)), prokaryotic [chloroplastMembrane] → 2 H2O, water [chloroplast] + 2 Oxidized ferredoxin [chloroplast] + [GL0501] MGDG(18:2(9Z,12Z)/16:1(7Z)), prokaryotic [chloroplastMembrane]
   Genes: ATShahdara_4G37920

8. omega-6 fatty acid desaturase, chloroplastic, EC 1.14.19.23
   O2, oxygen [chloroplast] + 2 H+, proton [chloroplast] + 2 Reduced ferredoxin [chloroplast] + [GL0501] MGDG(18:2(9Z,12Z)/16:1(7Z)), prokaryotic [chloroplastMembrane] → 2 H2O, water [chloroplast] + 2 Oxidized ferredoxin [chloroplast] + [GL0501] MGDG(18:2(9Z,12Z)/16:2(7Z,10Z)), prokaryotic [chloroplastMembrane]
   Genes: ATShahdara_4G37920

9. sn-2 acyl-lipid omega-3 desaturase, chloroplastic, EC 1.14.19.35
   O2, oxygen [chloroplast] + 2 H+, proton [chloroplast] + 2 Reduced ferredoxin [chloroplast] + [GL0501] MGDG(18:2(9Z,12Z)/16:2(7Z,10Z)), prokaryotic [chloroplastMembrane] → 2 H2O, water [chloroplast] + 2 Oxidized ferredoxin [chloroplast] + [GL0501] MGDG(18:2(9Z,12Z)/16:3(7Z,10Z,13Z)), prokaryotic [chloroplastMembrane]
   Genes: ATShahdara_3G22600

10. sn-2 acyl-lipid omega-3 desaturase, chloroplastic, EC 1.14.19.35
   O2, oxygen [chloroplast] + 2 H+, proton [chloroplast] + 2 Reduced ferredoxin [chloroplast] + [GL0501] MGDG(18:2(9Z,12Z)/16:3(7Z,10Z,13Z)), prokaryotic [chloroplastMembrane] → 2 H2O, water [chloroplast] + 2 Oxidized ferredoxin [chloroplast] + [GL0501] MGDG(18:3(9Z,12Z,15Z)/16:3(7Z,10Z,13Z)), prokaryotic [chloroplastMembrane]
   Genes: ATShahdara_3G22600

11. sn-2 acyl-lipid omega-3 desaturase, chloroplastic, EC 1.14.19.35
   O2, oxygen [chloroplast] + 2 H+, proton [chloroplast] + 2 Reduced ferredoxin [chloroplast] + [GL0501] MGDG(18:2(9Z,12Z)/16:3(7Z,10Z,13Z)), prokaryotic [chloroplastMembrane] → 2 H2O, water [chloroplast] + 2 Oxidized ferredoxin [chloroplast] + [GL0501] MGDG(18:3(9Z,12Z,15Z)/16:3(7Z,10Z,13Z)), prokaryotic [chloroplastMembrane]
   Genes: ATShahdara_5G14320

12. sn-2 acyl-lipid omega-3 desaturase, chloroplastic, EC 1.14.19.35
   O2, oxygen [chloroplast] + 2 H+, proton [chloroplast] + 2 Reduced ferredoxin [chloroplast] + [GL0501] MGDG(18:2(9Z,12Z)/16:2(7Z,10Z)), prokaryotic [chloroplastMembrane] → 2 H2O, water [chloroplast] + 2 Oxidized ferredoxin [chloroplast] + [GL0501] MGDG(18:2(9Z,12Z)/16:3(7Z,10Z,13Z)), prokaryotic [chloroplastMembrane]
   Genes: ATShahdara_5G14320

13. sn-2 acyl-lipid omega-3 desaturase, chloroplastic, EC 1.14.19.35
   O2, oxygen [chloroplast] + 2 H+, proton [chloroplast] + 2 Reduced ferredoxin [chloroplast] + [GL0501] MGDG(18:2(9Z,12Z)/16:2(7Z,10Z)), prokaryotic [chloroplastMembrane] → 2 H2O, water [chloroplast] + 2 Oxidized ferredoxin [chloroplast] + [GL0501] MGDG(18:3(9Z,12Z,15Z)/16:2(7Z,10Z)), prokaryotic [chloroplastMembrane]
   Genes: ATShahdara_3G22600

14. sn-2 acyl-lipid omega-3 desaturase, chloroplastic, EC 1.14.19.35
   O2, oxygen [chloroplast] + 2 H+, proton [chloroplast] + 2 Reduced ferredoxin [chloroplast] + [GL0501] MGDG(18:3(9Z,12Z,15Z)/16:2(7Z,10Z)), prokaryotic [chloroplastMembrane] → 2 H2O, water [chloroplast] + 2 Oxidized ferredoxin [chloroplast] + [GL0501] MGDG(18:3(9Z,12Z,15Z)/16:3(7Z,10Z,13Z)), prokaryotic [chloroplastMembrane]
   Genes: ATShahdara_3G22600

15. sn-2 acyl-lipid omega-3 desaturase, chloroplastic, EC 1.14.19.35
   O2, oxygen [chloroplast] + 2 H+, proton [chloroplast] + 2 Reduced ferredoxin [chloroplast] + [GL0501] MGDG(18:3(9Z,12Z,15Z)/16:2(7Z,10Z)), prokaryotic [chloroplastMembrane] → 2 H2O, water [chloroplast] + 2 Oxidized ferredoxin [chloroplast] + [GL0501] MGDG(18:3(9Z,12Z,15Z)/16:3(7Z,10Z,13Z)), prokaryotic [chloroplastMembrane]
   Genes: ATShahdara_5G14320

16. sn-2 acyl-lipid omega-3 desaturase, chloroplastic, EC 1.14.19.35
   O2, oxygen [chloroplast] + 2 H+, proton [chloroplast] + 2 Reduced ferredoxin [chloroplast] + [GL0501] MGDG(18:2(9Z,12Z)/16:2(7Z,10Z)), prokaryotic [chloroplastMembrane] → 2 H2O, water [chloroplast] + 2 Oxidized ferredoxin [chloroplast] + [GL0501] MGDG(18:3(9Z,12Z,15Z)/16:2(7Z,10Z)), prokaryotic [chloroplastMembrane]
   Genes: ATShahdara_5G14320

17. omega-6 fatty acid desaturase, chloroplastic, EC 1.14.19.23
   O2, oxygen [chloroplast] + 2 H+, proton [chloroplast] + 2 Reduced ferredoxin [chloroplast] + [GL0501] MGDG(18:1(9Z)/16:1(7Z)), prokaryotic [chloroplastMembrane] → 2 H2O, water [chloroplast] + 2 Oxidized ferredoxin [chloroplast] + [GL0501] MGDG(18:1(9Z)/16:2(7Z,10Z)), prokaryotic [chloroplastMembrane]
   Genes: ATShahdara_4G37920

18. omega-6 fatty acid desaturase, chloroplastic, EC 1.14.19.23
   O2, oxygen [chloroplast] + 2 H+, proton [chloroplast] + 2 Reduced ferredoxin [chloroplast] + [GL0501] MGDG(18:1(9Z)/16:2(7Z,10Z)), prokaryotic [chloroplastMembrane] → 2 H2O, water [chloroplast] + 2 Oxidized ferredoxin [chloroplast] + [GL0501] MGDG(18:2(9Z,12Z)/16:2(7Z,10Z)), prokaryotic [chloroplastMembrane]
   Genes: ATShahdara_4G37920

19. omega-6 fatty acid desaturase, chloroplastic, EC 1.14.19.23
   O2, oxygen [chloroplast] + 2 H+, proton [chloroplast] + 2 Reduced ferredoxin [chloroplast] + [GL0501] DGDG(18:1(9Z)/16:0), prokaryotic [chloroplastMembrane] → 2 H2O, water [chloroplast] + 2 Oxidized ferredoxin [chloroplast] + [GL0501] DGDG(18:2(9Z,12Z)/16:0), prokaryotic [chloroplastMembrane]
   Genes: ATShahdara_4G37920

20. sn-2 acyl-lipid omega-3 desaturase, chloroplastic, EC 1.14.19.35
   O2, oxygen [chloroplast] + 2 H+, proton [chloroplast] + 2 Reduced ferredoxin [chloroplast] + [GL0501] DGDG(18:2(9Z,12Z)/16:0), prokaryotic [chloroplastMembrane] → 2 H2O, water [chloroplast] + 2 Oxidized ferredoxin [chloroplast] + [GL0501] DGDG(18:3(9Z,12Z,15Z)/16:0), prokaryotic [chloroplastMembrane]
   Genes: ATShahdara_3G22600

21. sn-2 acyl-lipid omega-3 desaturase, chloroplastic, EC 1.14.19.35
   O2, oxygen [chloroplast] + 2 H+, proton [chloroplast] + 2 Reduced ferredoxin [chloroplast] + [GL0501] DGDG(18:2(9Z,12Z)/16:0), prokaryotic [chloroplastMembrane] → 2 H2O, water [chloroplast] + 2 Oxidized ferredoxin [chloroplast] + [GL0501] DGDG(18:3(9Z,12Z,15Z)/16:0), prokaryotic [chloroplastMembrane]
   Genes: ATShahdara_5G14320

22. omega-6 fatty acid desaturase, chloroplastic, EC 1.14.19.23
   O2, oxygen [chloroplast] + 2 H+, proton [chloroplast] + 2 Reduced ferredoxin [chloroplast] + [GL0501] DGDG(18:1(9Z)/16:2(7Z,10Z)), prokaryotic [chloroplastMembrane] → 2 H2O, water [chloroplast] + 2 Oxidized ferredoxin [chloroplast] + [GL0501] DGDG(18:2(9Z,12Z)/16:2(7Z,10Z)), prokaryotic [chloroplastMembrane]
   Genes: ATShahdara_4G37920

23. sn-2 acyl-lipid omega-3 desaturase, chloroplastic, EC 1.14.19.35
   O2, oxygen [chloroplast] + 2 H+, proton [chloroplast] + 2 Reduced ferredoxin [chloroplast] + [GL0501] DGDG(18:2(9Z,12Z)/16:2(7Z,10Z)), prokaryotic [chloroplastMembrane] → 2 H2O, water [chloroplast] + 2 Oxidized ferredoxin [chloroplast] + [GL0501] DGDG(18:3(9Z,12Z,15Z)/16:2(7Z,10Z)), prokaryotic [chloroplastMembrane]
   Genes: ATShahdara_3G22600

24. sn-2 acyl-lipid omega-3 desaturase, chloroplastic, EC 1.14.19.35
   O2, oxygen [chloroplast] + 2 H+, proton [chloroplast] + 2 Reduced ferredoxin [chloroplast] + [GL0501] DGDG(18:2(9Z,12Z)/16:2(7Z,10Z)), prokaryotic [chloroplastMembrane] → 2 H2O, water [chloroplast] + 2 Oxidized ferredoxin [chloroplast] + [GL0501] DGDG(18:3(9Z,12Z,15Z)/16:2(7Z,10Z)), prokaryotic [chloroplastMembrane]
   Genes: ATShahdara_5G14320

25. omega-6 fatty acid desaturase, chloroplastic, EC 1.14.19.23
   O2, oxygen [chloroplast] + 2 H+, proton [chloroplast] + 2 Reduced ferredoxin [chloroplast] + [GL0501] MGDG(16:1(7Z)/16:2(7Z,10Z)) [chloroplastMembrane] → 2 H2O, water [chloroplast] + 2 Oxidized ferredoxin [chloroplast] + [GL0501] MGDG(16:2(7Z,10Z)/16:2(7Z,10Z)) [chloroplastMembrane]
   Genes: ATShahdara_4G37920

26. sn-2 acyl-lipid omega-3 desaturase, chloroplastic, EC 1.14.19.35
   O2, oxygen [chloroplast] + 2 H+, proton [chloroplast] + 2 Reduced ferredoxin [chloroplast] + [GL0501] MGDG(16:2(7Z,10Z)/16:2(7Z,10Z)) [chloroplastMembrane] → 2 H2O, water [chloroplast] + 2 Oxidized ferredoxin [chloroplast] + [GL0501] MGDG(16:2(7Z,10Z)/16:3(7Z,10Z,13Z)) [chloroplastMembrane]
   Genes: ATShahdara_3G22600

27. sn-2 acyl-lipid omega-3 desaturase, chloroplastic, EC 1.14.19.35
   O2, oxygen [chloroplast] + 2 H+, proton [chloroplast] + 2 Reduced ferredoxin [chloroplast] + [GL0501] MGDG(16:2(7Z,10Z)/16:2(7Z,10Z)) [chloroplastMembrane] → 2 H2O, water [chloroplast] + 2 Oxidized ferredoxin [chloroplast] + [GL0501] MGDG(16:2(7Z,10Z)/16:3(7Z,10Z,13Z)) [chloroplastMembrane]
   Genes: ATShahdara_5G14320

28. omega-6 fatty acid desaturase, chloroplastic, EC 1.14.19.23
   O2, oxygen [chloroplast] + 2 H+, proton [chloroplast] + 2 Reduced ferredoxin [chloroplast] + [GL0501] MGDG(16:0/16:1(7Z)) [chloroplastMembrane] → 2 H2O, water [chloroplast] + 2 Oxidized ferredoxin [chloroplast] + [GL0501] MGDG(16:0/16:2(7Z,10Z)) [chloroplastMembrane]
   Genes: ATShahdara_4G37920

29. sn-2 acyl-lipid omega-3 desaturase, chloroplastic, EC 1.14.19.35
   O2, oxygen [chloroplast] + 2 H+, proton [chloroplast] + 2 Reduced ferredoxin [chloroplast] + [GL0501] MGDG(16:0/16:2(7Z,10Z)) [chloroplastMembrane] → 2 H2O, water [chloroplast] + 2 Oxidized ferredoxin [chloroplast] + [GL0501] MGDG(16:0/16:3(7Z,10Z,13Z)) [chloroplastMembrane]
   Genes: ATShahdara_3G22600

30. sn-2 acyl-lipid omega-3 desaturase, chloroplastic, EC 1.14.19.35
   O2, oxygen [chloroplast] + 2 H+, proton [chloroplast] + 2 Reduced ferredoxin [chloroplast] + [GL0501] MGDG(16:0/16:2(7Z,10Z)) [chloroplastMembrane] → 2 H2O, water [chloroplast] + 2 Oxidized ferredoxin [chloroplast] + [GL0501] MGDG(16:0/16:3(7Z,10Z,13Z)) [chloroplastMembrane]
   Genes: ATShahdara_5G14320

31. omega-6 fatty acid desaturase, chloroplastic, EC 1.14.19.23
   O2, oxygen [chloroplast] + 2 H+, proton [chloroplast] + 2 Reduced ferredoxin [chloroplast] + [GL0501] DGDG(16:1(7Z)/16:1(7Z)) [chloroplastMembrane] → 2 H2O, water [chloroplast] + 2 Oxidized ferredoxin [chloroplast] + [GL0501] DGDG(16:1(7Z)_16:2(7Z,10Z)) [chloroplastMembrane]
   Genes: ATShahdara_4G37920

32. omega-6 fatty acid desaturase, chloroplastic, EC 1.14.19.23
   O2, oxygen [chloroplast] + 2 H+, proton [chloroplast] + 2 Reduced ferredoxin [chloroplast] + [GL0501] DGDG(16:1(7Z)_16:2(7Z,10Z)) [chloroplastMembrane] → 2 H2O, water [chloroplast] + 2 Oxidized ferredoxin [chloroplast] + [GL0501] DGDG(16:2(7Z,10Z)/16:2(7Z,10Z)) [chloroplastMembrane]
   Genes: ATShahdara_4G37920

33. sn-2 acyl-lipid omega-3 desaturase, chloroplastic, EC 1.14.19.35
   O2, oxygen [chloroplast] + 2 H+, proton [chloroplast] + 2 Reduced ferredoxin [chloroplast] + [GL0501] DGDG(16:2(7Z,10Z)/16:2(7Z,10Z)) [chloroplastMembrane] → 2 H2O, water [chloroplast] + 2 Oxidized ferredoxin [chloroplast] + [GL0501] DGDG(16:2(7Z,10Z)/16:3(7Z,10Z,13Z)) [chloroplastMembrane]
   Genes: ATShahdara_3G22600

34. sn-2 acyl-lipid omega-3 desaturase, chloroplastic, EC 1.14.19.35
   O2, oxygen [chloroplast] + 2 H+, proton [chloroplast] + 2 Reduced ferredoxin [chloroplast] + [GL0501] DGDG(16:2(7Z,10Z)/16:2(7Z,10Z)) [chloroplastMembrane] → 2 H2O, water [chloroplast] + 2 Oxidized ferredoxin [chloroplast] + [GL0501] DGDG(16:2(7Z,10Z)/16:3(7Z,10Z,13Z)) [chloroplastMembrane]
   Genes: ATShahdara_5G14320

35. sn-2 acyl-lipid omega-3 desaturase, chloroplastic, EC 1.14.19.35
   O2, oxygen [chloroplast] + 2 H+, proton [chloroplast] + 2 Reduced ferredoxin [chloroplast] + [GL0501] DGDG(18:2(9Z,12Z)/16:3(7Z,10Z,13Z)), prokaryotic [chloroplastMembrane] → 2 H2O, water [chloroplast] + 2 Oxidized ferredoxin [chloroplast] + [GL0501] DGDG(18:3(9Z,12Z,15Z)/16:3(7Z,10Z,13Z)), prokaryotic [chloroplastMembrane]
   Genes: ATShahdara_3G22600

36. sn-2 acyl-lipid omega-3 desaturase, chloroplastic, EC 1.14.19.35
   O2, oxygen [chloroplast] + 2 H+, proton [chloroplast] + 2 Reduced ferredoxin [chloroplast] + [GL0501] DGDG(18:2(9Z,12Z)/16:3(7Z,10Z,13Z)), prokaryotic [chloroplastMembrane] → 2 H2O, water [chloroplast] + 2 Oxidized ferredoxin [chloroplast] + [GL0501] DGDG(18:3(9Z,12Z,15Z)/16:3(7Z,10Z,13Z)), prokaryotic [chloroplastMembrane]
   Genes: ATShahdara_5G14320